# Cardiolipin Biosynthesis CL(8:0/14:0/a-15:0/i-20:0) (SMP0230334)

Organism: Homo sapiens
Category: Metabolite Pathway / Metabolic

## Reactions among these elements
1. Dihydroxyacetone phosphate + NADH => Glycerol 3-phosphate + NAD; catalysed by Glycerol-3-phosphate dehydrogenase [NAD(+)], cytoplasmic (GPD1)
2. Octanoyl-CoA + Glycerol 3-phosphate => Coenzyme A + LysoPA(8:0/0:0); catalysed by Glycerol-3-phosphate acyltransferase (GPAM)
3. LysoPA(8:0/0:0) + Tetradecanoyl-CoA  => Coenzyme A + PA(8:0/14:0); catalysed by 1-Acyl-sn-glycerol-3-phosphate acyltransferase epsilon

## Proteins
Glycerol-3-phosphate dehydrogenase [NAD(+)], cytoplasmic (GPD1, P21695); 1-Acyl-sn-glycerol-3-phosphate acyltransferase epsilon (AGPAT5, Q9NUQ2); Phosphatidate cytidylyltransferase 2 (CDS2, O95674); CDP-diacylglycerol--glycerol-3-phosphate 3-phosphatidyltransferase, mitochondrial (PGS1, Q32NB8); Phosphatidylglycerophosphatase and protein-tyrosine phosphatase 1 (PTPMT1, Q8WUK0); Cardiolipin synthase (CRLS1, Q9UJA2); Glycerol-3-phosphate acyltransferase

## Genes in the diagram
GPAM

## Metabolites
CDP-DG(a-15:0/i-20:0); Coenzyme A; Cytidine monophosphate; Cytidine triphosphate; Dihydroxyacetone phosphate; Glycerol 3-phosphate; Hydrogen Ion; LysoPA(8:0/0:0); NAD; NADH; Octanoyl-CoA; PA(8:0/14:0); PG(16:0/16:0); Phosphate; Pyrophosphate; Tetradecanoyl-CoA ; Water

## Summary
Cardiolipin (CL) is an important component of the inner mitochondrial membrane where it constitutes about 20% of the total lipid composition. It is essential for the optimal function of numerous enzymes that are involved in mitochondrial energy metabolism (Wikipedia). Cardiolipin biosynthesis occurs mainly in the mitochondria, but there also exists an alternative synthesis route for CDP-diacylglycerol that takes place in the endoplasmic reticulum. This second route may supplement this pathway. All membrane-localized enzymes are coloured dark green in the image. First, dihydroxyacetone phosphate (or glycerone phosphate) from glycolysis is used by the cytosolic enzyme glycerol-3-phosphate dehydrogenase [NAD(+)] to synthesize sn-glycerol 3-phosphate. Second, the mitochondrial outer membrane enzyme glycerol-3-phosphate acyltransferase esterifies an acyl-group to the sn-1 position of sn-glycerol 3-phosphate to form 1-acyl-sn-glycerol 3-phosphate (lysophosphatidic acid or LPA). Third, the enzyme 1-acyl-sn-glycerol-3-phosphate acyltransferase converts LPA into phosphatidic acid (PA or 1,2-diacyl-sn-glycerol 3-phosphate) by esterifying an acyl-group to the sn-2 position of the glycerol backbone. PA is then transferred to the inner mitochondrial membrane to continue cardiolipin synthesis. Fourth, magnesium-dependent phosphatidate cytidylyltransferase catalyzes the conversion of PA into CDP-diacylglycerol. Fifth, CDP-diacylglycerol--glycerol-3-phosphate 3-phosphatidyltransferase synthesizes phosphatidylglycerophosphate (PGP). Sixth, phosphatidylglycerophosphatase and protein-tyrosine phosphatase dephosphorylates PGP to form phosphatidylglycerol (PG). Last, cardiolipin synthase catalyzes the synthesis of cardiolipin by transferring a phosphatidyl group from a second CDP-diacylglycerol to PG. It requires a divalent metal cation cofactor.

## References
PMID 16678169, PMID 21173190, PMID 22409430, PMID 18238778, PMID 16460752, PMID 24549054, PMID 7772607, PMID 14702039, PMID 17974005